AGORA2 Escherichia coli p0305293 12: Nucleotide salvage pathway
Organism: Escherichia coli p0305293 12
4 reactions and 4 genes.

reaction | equation | compartment | EC | gene rule | PMID
Adenine Phosphoribosyltransferase | Adenine + 5-Phospho-alpha-D-ribose 1-diphosphate → AMP + Diphosphate | cytosol | 2.4.2.7, 2.4.2.8 | ECP030529312_RS04080 | -
Guanine Phosphoribosyltransferase | Guanine + 5-Phospho-alpha-D-ribose 1-diphosphate → GMP + Diphosphate | cytosol | 2.4.2.22, 2.4.2.7, 2.4.2.8 | ECP030529312_RS02380 or ECP030529312_RS03060 | -
Hypoxanthine Phosphoribosyltransferase (Hypoxanthine) | Hypoxanthine + 5-Phospho-alpha-D-ribose 1-diphosphate → IMP + Diphosphate | cytosol | 2.4.2.8 | ECP030529312_RS02380 | -
uracil phosphoribosyltransferase | 5-Phospho-alpha-D-ribose 1-diphosphate + uracil → Diphosphate + UMP | cytosol | 2.4.2.9 | ECP030529312_RS15420 and unknown gene | -

Genes: ECP030529312_RS04080, ECP030529312_RS02380, ECP030529312_RS03060, ECP030529312_RS15420